700097 (SBRG/Pseudomonas_putida_GEMs), a genome-scale metabolic model of an organism or community that the file does not name: subsystems with one or two reactions
The model file names no subsystems; reactions are grouped by the subsystem or pathway that their identifiers have in BiGG, VMH, KEGG or MetaCyc, so a group may be only a fragment of its pathway.

- Coenzyme A + 3-Oxoadipyl-CoA → Acetyl-CoA + Succinyl-CoA in the cytosol. 3 oxoadipyl CoA thiolase (EC 2.3.1.16, 2.3.1.174), encoded by paaJ [a700097_01954] or a700097_00221.
Subsystem: Benzoate degradation

- 4-Hydroxy-benzyl alcohol + Nicotinamide adenine dinucleotide ⇌ 4-Hydroxybenzaldehyde + H+ + Nicotinamide adenine dinucleotide - reduced in the cytosol. 4 hydroxy benzyl alcohol dehydrogenase, no gene assigned.
Subsystem: Cofactor and Prosthetic Group Biosynthesis, Thiamine Metabolism

- N alpha AcetylL 2 4 diaminobutyrate + H2O → L-2,4-Diaminobutanoate + Acetate + H+ in the cytosol. N acetyl diamonbutyric acid acylase, encoded by PP_4423.
- L-2,4-Diaminobutanoate + 2-Oxoglutarate + H+ ⇌ L-Aspartate 4-semialdehyde + L-Glutamate in the cytosol. DABA aminotransferase (EC 2.6.1.76), encoded by PP_4223.
Subsystem: Alternate Carbon and Nitrogen source, Ectoine Metabolism

- Trans-Aconitate ⇌ Cis-Aconitate in the cytosol. aconitate isomerase spontaneous (EC 5.3.3.7), encoded by 12633_04801.
- Trans-Aconitate + S-Adenosyl-L-methionine → E-3-carboxy-2-pentenedioate 6-methyl ester + S-Adenosyl-L-homocysteine in the cytosol. Trans aconitate methyltransferase (EC 2.1.1.144), encoded by 12633_02008 or 12633_04498.
Subsystem: Alternate Carbon

- S-Adenosyl-L-homocysteine + H2O ⇌ Adenosine + L-Homocysteine in the cytosol. adenosylhomocysteinase (EC 3.3.1.1), encoded by PP_4976.
- 1,2-Dihydroxy-5-(methylthio)pent-1-en-3-one + O2 → 2-keto-4-methylthiobutyrate + Formate + H+ in the cytosol. Acireductone dioxygenase (EC 1.13.11.54), encoded by 12633_01394.
Subsystem: Methionine and cysteine metabolism

- Formaldehyde + H2O + Nicotinamide adenine dinucleotide → Formate + 2 H+ + Nicotinamide adenine dinucleotide - reduced in the cytosol. aldehyde dehydrogenase formaldehyde NAD (EC 1.2.1.1), encoded by PP_3970 or 12633_00358.
- Ethanolamine + Reduced FMN + O2 → Acetaldehyde + FMN + 6 H+ + Nitrite in the cytosol. Nitronate Monooxygenase, encoded by 31800_03036.
Subsystem: Redox Metabolism

- L-Carnosine + H2O → Beta-Alanine + L-Histidine in the cytosol. Nalpha beta alanyl L histidine hydrolase IR (EC 3.4.13.3), encoded by PP_3844.
- Beta-Alanine + Pyruvate ⇌ L-Alanine + Malonate semialdehyde in the cytosol. B alanine pyruvate aminotransferase (EC 2.6.1.18), encoded by PP_0596 or 12633_01712 or 12633_05307.
Subsystem: beta-Alanine metabolism

- ATP + H2O → ADP + H+ + Phosphate in the cytosol. ATP maintenance requirement (EC 3.6.1.15, 3.6.1.3, 3.6.1.5), no gene assigned.
- ATP + H2O → ADP + H+ + Phosphate in the cytosol. nucleoside triphosphatase ATP (EC 3.6.1.15), encoded by PP_4903.
Subsystem: Biomass and maintenance functions

- ATP + Biotin + H+ → Biotinyl 5 AMP + Diphosphate in the cytosol. biotin acetyl CoA carboxylase ligase (EC 6.3.4.15), encoded by PP_0437.
Subsystem: Biotin metabolism

- 2 Hydrogen peroxide → 2 H2O + O2 in the cytosol. catalase (EC 1.11.1.6), encoded by PP_0115 or PP_3668.
- 2 H+ + 2 Superoxide anion → Hydrogen peroxide + O2 in the cytosol. superoxide dismutase (EC 1.15.1.1), encoded by 12633_00976 or 12633_04484.
Subsystem: ROS Detoxification

- Choline + Nicotinamide adenine dinucleotide → Betaine aldehyde + H+ + Nicotinamide adenine dinucleotide - reduced in the cytosol. choline dehydrogenase (EC 1.1.99.1), encoded by 12633_02849 or 12633_03178 or 12633_03457 or 12633_05181.
Subsystem: Other Amino Acid Metabolism

- Dihydroneopterin → 2 Amino 4 hydroxy 6 hydroxymethyl 7 8 dihydropteridine + Glycolaldehyde in the cytosol. dihydroneopterin aldolase (EC 4.1.2.25), encoded by PP_0392.
- 2 Amino 4 hydroxy 6 hydroxymethyl 7 8 dihydropteridine + 4-Aminobenzoate → Dihydropteroate + H2O in the cytosol. dihydropteroate synthase (EC 2.5.1.15), encoded by PP_4717 or 12633_04752.
Subsystem: Folate biosynthesis

- ATP + Coenzyme A + Decanoate (n-C10:0) → AMP + Decanoyl-CoA (n-C10:0CoA) + Diphosphate in the cytosol. fatty acid CoA ligase decanoate (EC 6.2.1.3), encoded by PP_4549 or PP_4550.
- 17 H+ + Isobutyryl-CoA + 6 Malonyl CoA + 12 Nicotinamide adenine dinucleotide phosphate - reduced → 6 CO2 + 7 Coenzyme A + Fatty acid (iso-C16:0) + 5 H2O + 12 Nicotinamide adenine dinucleotide phosphate in the cytosol. B-ketoacyl synthetase (Iso-C16:0) (EC 2.3.1.41), encoded by 31800_03193.
Subsystem: Fatty acid synthesis

- ATP + Coenzyme A + Tetradecanoate (n-C14:0) → AMP + Diphosphate + Tetradecanoyl-CoA (n-C14:0CoA) in the cytosol. fatty acid CoA ligase tetradecanoate (EC 6.2.1.3), encoded by PP_4549 or PP_4550.
Subsystem: Fatty Acid Degradation

- Formate + Nicotinamide adenine dinucleotide → CO2 + Nicotinamide adenine dinucleotide - reduced in the cytosol. formate dehydrogenase (EC 1.2.1.2), encoded by (PP_0489 and PP_0490 and PP_0491 and PP_0492) or 12633_00531.
Subsystem: Methane metabolism

- D-Gluconate [compartment p] + Ubiquinone-8 [cytosol] ⇌ 2-Dehydro-D-gluconate [compartment p] + Ubiquinol-8 [cytosol]. gluconate 2 dehydrogenase periplasm, encoded by PP_3382 and PP_3383 and PP_3384.
- 6-Phospho-2-dehydro-D-gluconate + Nicotinamide adenine dinucleotide phosphate - reduced ⇌ 6-Phospho-D-gluconate + 2 H+ + Nicotinamide adenine dinucleotide phosphate in the cytosol. phosphogluconate 2 dehydrogenase (EC 1.1.1.43), encoded by PP_3376.
Subsystem: Glycolysis

- Gallic acid + O2 → 2 H+ + 4-oxalomesaconate (keto form) in the cytosol. Gallic acid dioxygenase, encoded by glllA [PP_2518].
- H2O + 4-Carboxy-2-hydroxyhexa-2,4-dienedioate → 4-oxalcitromalate in the cytosol. 4 oxalmesaconate hydratase (EC 4.2.1.80), encoded by gllB [PP_2515] or 12633_02713.
Subsystem: Aromatic Compounds Degradation, Gallic acid Metabolism

- 4 ADPglucose → 4 ADP + Glycogen 4 units linear glucan + 4 H+ in the cytosol. glycogen synthase ADPGlc 4 units (EC 2.4.1.21), encoded by PP_4050.
Subsystem: Glycogen and sucrose metabolism

- 2 Glyoxylate + H+ → 2-Hydroxy-3-oxopropanoate + CO2 in the cytosol. glyoxalate carboligase (EC 4.1.1.47), encoded by 12633_03887.
- Glyoxylate + H+ + Nicotinamide adenine dinucleotide - reduced → Glycolate + Nicotinamide adenine dinucleotide in the cytosol. Glycolate dehydrogenase NAD (EC 1.1.1.26, 1.1.1.29, 1.1.1.79), encoded by PP_0762.
Subsystem: Glyoxylate Metabolism

- D-Glyceraldehyde + H2O + Nicotinamide adenine dinucleotide ⇌ (R)-Glycerate + 2 H+ + Nicotinamide adenine dinucleotide - reduced in the cytosol. D Glyceraldehyde dehydrogenase (EC 1.2.1.3), encoded by PP_0545 or PP_2694.
Subsystem: Glycerolipid metabolism

- H+ + Hydroxypyruvate + Nicotinamide adenine dinucleotide - reduced ⇌ (R)-Glycerate + Nicotinamide adenine dinucleotide in the cytosol. glycerate dehydrogenase (EC 1.1.1.29), encoded by PP_0762.
- L-Threonine ⇌ Acetaldehyde + Glycine in the cytosol. Threonine Aldolase (EC 4.1.2.5), encoded by PP_0321.
Subsystem: Glycine, serine, alanine, and threonine metabolism

- Hydroxymethylglutaryl CoA → Acetoacetate + Acetyl-CoA in the cytosol. hydroxymethylglutaryl CoA lyase (EC 4.1.3.4), encoded by PP_3540.
Subsystem: Terpenoid backbone biosynthesis

- 5 H+ + 3 Nicotinamide adenine dinucleotide phosphate - reduced + 3 O2 + Protoheme → Biliverdin cytosol + Carbon monoxide + Fe2+ + 3 H2O + 3 Nicotinamide adenine dinucleotide phosphate in the cytosol. Heme oxygenase 1 (EC 1.14.99.3), encoded by hemO [PP_1005] or PP_2582.
Subsystem: Heme Degradation

- 5-Methylcytosine + H2O + H+ → Ammonium + Thymine in the cytosol. 5 Methylcytosine aminohydrolase (EC 3.5.2.3), encoded by codA [PP_3189].
- ATP + Ammonium + UTP → ADP + CTP + 2 H+ + Phosphate in the cytosol. CTP synthase  NH3 (EC 6.3.4.2), encoded by PP_1610 or 12633_01180.
Subsystem: Nucleotide Metabolism

- Coenzyme A + Malonate semialdehyde + Nicotinamide adenine dinucleotide → Acetyl-CoA + CO2 + Nicotinamide adenine dinucleotide - reduced in the cytosol. methylmalonate semialdehyde dehydrogenase malonic semialdehyde (EC 1.2.1.27), encoded by PP_0597.
Subsystem: Inositol Metabolism

- H+ + Precorrin 8 → Hydrogenobyrinate in the cytosol. precorrin 8X methylmutase (EC 5.4.1.2), encoded by PP_4828 or 12633_04950.
- S-Adenosyl-L-methionine + H2O + Precorrin 5 → Acetate + S-Adenosyl-L-homocysteine + H+ + Precorrin 6A in the cytosol. Precorrin 5 Precorrin 6X (EC 2.1.1.152), encoded by PP_3763.
Subsystem: Cofactor biosynthesis: Vitamin B12

- H+ + Lipoamide + Pyruvate → S-Acetyldihydrolipoamide + CO2 in the cytosol. pyruvate dehydrogenase lipoamide (EC 1.2.4.1), encoded by 12633_00373.
- S-Acetyldihydrolipoamide + Coenzyme A ⇌ Acetyl-CoA + Dihydrolipoamide in the cytosol. pyruvate dehydrogenase dihydrolipoamide reversible (EC 2.3.1.12), encoded by PP_0338.
Subsystem: Gluconeogenesis

- O2 + L-Phenylalanine + Tetrahydromonapterin → Dihydromonapterin + H2O + L-Tyrosine in the cytosol. L Phenylalanine tetrahydrobiopterinoxygen oxidoreductase  Tetrahydromonapterin, encoded by phhA [a700097_00659] and phhB [a700097_00658].
Subsystem: Aromatic Compounds Degradation, Homogentisate pathway

- ATP + Diphosphate ⇌ ADP + Inorganic triphosphate in the cytosol. polyphosphate kinase (EC 2.7.4.1), encoded by PP_5217.
- ATP + Phosphate ⇌ ADP + Diphosphate in the cytosol. polyphosphate kinase (EC 2.7.4.1), encoded by PP_5217.
Subsystem: Respiration

- 47 GDP + Polyphosphate 50 → 47 GTP + Inorganic triphosphate in the cytosol. polyphosphate utilization GDP dependent (EC 2.7.4.1), encoded by PP_5217.
- 47 ATP + Inorganic triphosphate ⇌ 47 ADP + Polyphosphate 50 in the cytosol. polyphosphate kinase PolyP synthesis (EC 2.7.4.1), encoded by PP_5217.
Subsystem: Inorganic polyphosphates metabolism

- ATP + H+ + Sulfate → Adenosine 5'-phosphosulfate + Diphosphate in the cytosol. sulfate adenylyltransferase (EC 2.7.7.4), encoded by (PP_1303 and PP_1304) or 12633_04558.
Subsystem: Nucleotides

- H2O + 2 H+ + Urea → CO2 + 2 Ammonium in the cytosol. urease (EC 3.5.1.5), encoded by 12633_02383 or 12633_02384 or 12633_02385.
Subsystem: UREA CYCLE

- ATP + L-Glutamate + Ammonium → ADP + L-Glutamine + H+ + Phosphate in the cytosol. Glutamate---ammonia ligase, (EC 6.3.1.2), encoded by PP_5046.
Subsystem: Glutamate metabolism;Nitrogen metabolism

- ATP + H+ + Pantetheine 4'-phosphate → Dephospho-CoA + Diphosphate in the cytosol. pantetheine-4-phosphate adenylyltransferase (EC 2.7.7.3), encoded by PP_5123.
Subsystem: Cofactor and Prosthetic Group Biosynthesis, Pantothenate and CoA Biosynthesis

- GTP + H+ + D-Mannose 1-phosphate → GDP-D-mannose + Diphosphate in the cytosol. Mannose 1 phosphate guanylyltransferase (EC 2.7.7.13), encoded by PP_1277 or PP_1776.
- Nicotinamide adenine dinucleotide + D-Sorbitol → D-Fructose + H+ + Nicotinamide adenine dinucleotide - reduced in the cytosol. D sorbitol dehydrogenase  D fructose producing (EC 1.1.1.14, 1.1.1.15), encoded by gutB [BSU06150].
Subsystem: Fructose and mannose metabolism

- ATP + Glycine + 5-Phospho-beta-D-ribosylamine → ADP + N1-(5-Phospho-D-ribosyl)glycinamide + H+ + Phosphate in the cytosol. Phosphoribosylamine---glycine ligase (EC 6.3.4.13), encoded by PP_4823.
Subsystem: Purine metabolism (De novo)

- ATP + L-Cysteine + L-Glutamate → ADP + Gamma-L-Glutamyl-L-cysteine + H+ + Phosphate in the cytosol. Glutamate---cysteine ligase (EC 6.3.2.2), encoded by PP_3253 or 12633_00264.
- ATP + Gamma-L-Glutamyl-L-cysteine + Glycine → ADP + Reduced glutathione + 2 H+ + Phosphate in the chloroplast. Glutathione synthase (EC 6.3.2.3), encoded by 12633_05115.
Subsystem: Glutamate metabolism;Glutathione metabolism

- Cocaine + H2O → Benzoate + Ecgonine methyl ester + H+ in the endoplasmic reticulum. Carboxylesterase (cocaine) (er) (EC 3.1.1.84), encoded by 31800_04892.
Subsystem: Alkaloid biosynthesis II

- 2 Reduced ferredoxin + H+ + Nicotinamide adenine dinucleotide phosphate → 2 Oxidized ferredoxin + Nicotinamide adenine dinucleotide phosphate - reduced in the cytosol. Ferredoxin---NADP+ reductase (EC 1.18.1.2), encoded by 12633_02803 or 12633_01208.
Subsystem: Photosynthesis

- L-Aspartate 4-semialdehyde + Pyruvate → (2S,4S)-4-Hydroxy-2,3,4,5-tetrahydrodipicolinate + H2O + H+ in the cytosol. 4-hydroxy-tetrahydrodipicolinate synthase, encoded by 12633_01557 or 12633_02141 or 12633_04143 or 12633_04166 or 12633_04186.
- (2S,4S)-4-Hydroxy-2,3,4,5-tetrahydrodipicolinate + H+ + Nicotinamide adenine dinucleotide phosphate - reduced → H2O + Nicotinamide adenine dinucleotide phosphate + 2,3,4,5-Tetrahydrodipicolinate in the cytosol. 4-hydroxy-tetrahydrodipicolinate reductase, encoded by 12633_04760.
Subsystem: Amino acid metabolism: Lysine biosynthesis

- 5alpha-androstane-3,17-dione + H+ + Nicotinamide adenine dinucleotide - reduced → Andrstrn c + Nicotinamide adenine dinucleotide in the endoplasmic reticulum. 3 alpha-hydroxysteroid dehydrogenase (type 3) (EC 1.1.1.50), encoded by 12633_02680.
Subsystem: Steroid Metabolism

- H2O + Pantetheine 4'-phosphate → Phosphate + Pantetheine in the cytosol. Phosphatase (pan4p) (EC 3.1.3.-), encoded by 31800_02513.
Subsystem: CoA Catabolism

- Nicotinamide adenine dinucleotide phosphate + 9-cis-retinol → H+ + Nicotinamide adenine dinucleotide phosphate - reduced + Cis-9-retinal in the cytosol. Retinol dehydrogenase (9-cis,NADPH) (EC 1.1.1.-), encoded by 31800_01094 or 31800_03031 or 31800_03221 or 31800_03223.
Subsystem: VITAMIN A METABOLISM

- Flavin adenine dinucleotide oxidized + Sphinganine → Flavin adenine dinucleotide reduced + Sphingosine cytosol in the cytosol. Sphinganine oxidoreductase (EC 1.3.99.-), encoded by 31800_02122 or 31800_02125 or 31800_02126 or 31800_02127 or 31800_03033 or 31800_03034.
Subsystem: Sphingolipid metabolism

- H2O + Trans-2-Methyl-5-isopropylhexa-2,5-dienoyl-CoA → 3-Hydroxy-2,6-dimethyl-5-methylene-heptanoyl-CoA in the mitochondrion. Trans-2-Methyl-5-isopropylhexa-2,5-dienoyl-CoA hydro-lyase (m) (EC 4.2.1.17), encoded by 31800_02054 or 31800_02119 or 31800_03028.
Subsystem: Limonene and pinene degradation

- Hyaluronan biosynthesis, precursor 1 [extracellular space] + UDP-N-acetyl-D-glucosamine [cytosol] + UDP-D-glucuronate [cytosol] → 2 H+ [cytosol] + Hyaluronan [extracellular space] + 2 UDP [cytosol]. Hyaluronan synthase, encoded by 31800_03073.
Subsystem: Hyaluronan metabolism

- Nicotinamide adenine dinucleotide - reduced + 2 Rubredoxin oxidized → H+ + Nicotinamide adenine dinucleotide + 2 Rubredoxin reduced in the cytosol. Rubredoxin oxidoreductase, encoded by 12633_05428.
- H+ + Nicotinamide adenine dinucleotide - reduced → Hydrogen + Nicotinamide adenine dinucleotide in the cytosol. NAD-linked hydrogenase (EC 1.12.1.2, 1.12.1.5), encoded by 12633_01722.
Subsystem: Energy Metabolism

- Carbamoyl phosphate + Ornithine → L-Citrulline + H+ + Phosphate in the cytosol. Ornithine carbamoyltransferase (EC 2.1.3.3), encoded by 12633_04348.
Subsystem: Arginine and proline metabolism;Urea cycle and metabolism of amino groups

- Cellulose (n=4 repeating units) + H2O → 2 Cellobiose in the cytosol. Celluase, encoded by 12633_02139.
Subsystem: Cellulose Metabolism

- Choline + Flavin adenine dinucleotide oxidized → Betaine aldehyde + Flavin adenine dinucleotide reduced in the cytosol. Choline dehydrogenase  FAD dependent (EC 1.1.99.1), encoded by 12633_02223 or 12633_05182.
Subsystem: Other function

- FMN + H+ + Nicotinamide adenine dinucleotide phosphate - reduced → Reduced FMN + Nicotinamide adenine dinucleotide phosphate in the cytosol. FMN reductase NADPH dependent, encoded by 12633_03296.
- Reduced FMN + H+ + Nicotinamide adenine dinucleotide - reduced + O2 → Dialurate + 5,6-Dimethylbenzimidazole + D-Erythrose 4-phosphate + H2O + Nicotinamide adenine dinucleotide in the cytosol. 5,6-dimethylbenzimidazole synthase, encoded by 12633_01241.
Subsystem: Cofactor biosynthesis: Riboflavin biosynthesis

- D-Glucose 1-phosphate + H+ + UTP → Diphosphate + UDPglucose in the chloroplast. UTP:alpha-D-glucose-1-phosphate uridylyltransferase, encoded by 12633_00442 or 12633_03496.
Subsystem: Nucleotide sugar metabolism

- 2 H+ + Nicotinamide adenine dinucleotide - reduced + O2 + Salicylate → Catechol + CO2 + H2O + Nicotinamide adenine dinucleotide in the cytosol. Salicylate NADH oxygen oxidoreductase 1-hydroxylating, encoded by 12633_00243 or 12633_03047 or 12633_03197.
- D-Glucose → Beta-D-Glucose in the cytosol. Alpha-D-Glucose 1-epimerase, encoded by 12633_01041 or 12633_05446.
Subsystem: Carbohydrate Metabolism

- Glyceraldehyde 3-phosphate + Nicotinamide adenine dinucleotide + Phosphate → 3-Phospho-D-glyceroyl phosphate + Nicotinamide adenine dinucleotide - reduced + H+ in the cytosol. Glyceraldehyde-3-phosphate dehydrogenase, encoded by 12633_02502.
Subsystem: Energy Production and Conversion

- ATP + D-Glucose → ADP + Beta D glucose 6 phosphate + H+ in the cytosol. Glucokinase (EC 2.7.1.2), encoded by 12633_01033.
Subsystem: GlycolysisGluconeogenesis

- L-Aspartate 4-semialdehyde + H+ + Nicotinamide adenine dinucleotide phosphate - reduced → L-Homoserine + Nicotinamide adenine dinucleotide phosphate in the chloroplast. Homoserine dehydrogenase (EC 1.1.1.3), encoded by 12633_01097.
Subsystem: Glycine, serine and threonine metabolism;Lysine biosynthesis

- Dodecanoyl-ACP (n-C12:0ACP) + KDO(2)-lipid IV(A) → Acyl carrier protein + KDO2-(lauroyl)-lipid4 in the cytosol. Lauroyl acyltransferase to tetra-acyl KDO2 lipid A, encoded by 12633_01300.
Subsystem: Lipopolysaccharide biosynthesis

- Beta-Alanine + ATP + (R)-Pantoate → AMP + H+ + (R)-Pantothenate + Diphosphate in the cytosol. Pantoate---beta-alanine ligase (EC 6.3.2.1), encoded by 12633_04731.
Subsystem: Pantothenate and CoA biosynthesis

- Nicotinamide adenine dinucleotide + O-Phospho-4-hydroxy-L-threonine → 2-Amino-3-phosphonopropanoate + H+ + Nicotinamide adenine dinucleotide - reduced in the cytosol. 4-hydroxythreonine-4-phosphate dehydrogenase, encoded by 12633_00438.
Subsystem: Cofactor biosynthesis: Vitamin B6

- O2 + L-Phenylalanine + Tetrahydrobiopterin → 4a-Hydroxytetrahydrobiopterin + L-Tyrosine in the cytosol. Phenylalanine hydroxylase, encoded by 12633_04032.
Subsystem: Amino acid metabolism: Phenylalanine, Tyrosine, Tryptophan biosynthesis

- 2 6,7-Dimethyl-8-(1-D-ribityl)lumazine + H+ → 4-(1-D-Ribitylamino)-5-aminouracil + Riboflavin in the chloroplast. Riboflavin synthase (EC 2.5.1.9), encoded by 12633_02454 or 12633_00561.
Subsystem: Riboflavin metabolism

- 2 H2O + O2 + Urate → Allantoin + CO2 + Hydrogen peroxide in the cytosol. Uricase (EC 1.7.3.3), encoded by 12633_03876.
Subsystem: Nucleotides and nucleic acids

- UDP-N-acetyl-D-glucosamine → UDP N acetyl D galactosamine in the cytosol. UDP N acetylglucosamine 4 epimerase (EC 5.1.3.2, 5.1.3.7), encoded by 12633_00546.
Subsystem: Aminosugars metabolism

- 2 Formaldehyde + H2O ⇌ Formate + H+ + Methanol in the cytosol. formaldehyde dismutase (EC 1.2.99.4), encoded by fdhA [PP_0328].
Subsystem: Formaldehyde Metabolism

- Acetyl-CoA + L-Serine → O-Acetyl-L-serine + Coenzyme A in the cytosol. Serine O-acetyltransferase (EC 2.3.1.30), encoded by PP_0228 or cysE [PP_0840] or PP_1110 or PP_3136.
Subsystem: Cysteine metabolism;Sulfur metabolism

- R Acetoin + Coenzyme A + Nicotinamide adenine dinucleotide → Acetaldehyde + Acetyl-CoA + H+ + Nicotinamide adenine dinucleotide - reduced in the cytosol. acetoin dehydrogenase, encoded by acoA [PP_0555] and acoB [PP_0554] and acoC [PP_0553] and PP_0556.
Subsystem: Alternate Carbon, Butanediol Metabolism

- 4-Hydroxyphenylacetaldehyde + H2O + Nicotinamide adenine dinucleotide → 4-Hydroxyphenylacetate + 2 H+ + Nicotinamide adenine dinucleotide - reduced in the cytosol. Aldehyde dehydrogenase  4 hydroxyphenylacetaldehyde  NAD (EC 1.2.1.53), encoded by tynC [a700097_01258].
- 3-Hydroxyphenylacetic acid [compartment p] + Phosphoenolpyruvate [cytosol] ⇌ 3-Hydroxyphenylacetic acid [cytosol] + Phosphate [cytosol] + Pyruvate [cytosol]. 3-Hydroxyphenylacetic acid permease to cytoplasm, encoded by mhaC [a700097_01316].
Subsystem: Aromatic Acid Breakdown